Nitrotoluene degradation in Corynebacterium urealyticum DSM 7111
Subsystem of 1267754.3 (emmamglass/PATHGENN), a genome-scale metabolic model of Corynebacterium urealyticum DSM 7111. It holds 3 reactions and 1 gene.
The model file names no subsystems; reactions are grouped by the subsystem or pathway that their identifiers have in BiGG, VMH, KEGG or MetaCyc, so a group may be only a fragment of its pathway.
Identifiers like cua:CU7111_0941 are KEGG genes, often of other species, which seem to stand in for this genome's matching genes.

1. rxn07804 (rxn07804_c), EC 1.-.-.-
   Trinitrotoluene + 2 NADPH + 2 H+ <=> 4-Hydroxylamino-2,6-dinitrotoluene + H2O + 2 NADP  (cytosol)
   Genes: cua:CU7111_0941

2. rxn07807 (rxn07807_c), EC 1.-.-.-
   2 NADH + 2 H+ + Trinitrotoluene <=> H2O + 2 NAD + 4-Hydroxylamino-2,6-dinitrotoluene  (cytosol)
   Genes: cua:CU7111_0941

3. rxn07832 (rxn07832_c), EC 1.-.-.-
   2 NADH + 2 H+ + Trinitrotoluene <=> 2-Hydroxylamino-4,6-dinitrotoluene + H2O + 2 NAD  (cytosol)
   Genes: cua:CU7111_0941